Pyrimidine metabolism in an organism or community that the file does not name
Subsystem of SRR9222208.asm1 (Gibbons-Lab/2021_microbiome_course_data), a genome-scale metabolic model of an organism or community that the file does not name. It holds 8 reactions and 7 genes.
The model file names no subsystems; reactions are grouped by the subsystem or pathway that their identifiers have in BiGG, VMH, KEGG or MetaCyc, so a group may be only a fragment of its pathway.

reaction | equation | compartment | EC | gene rule | PMID
DCMPDA: DCMP deaminase | DCMP + H2O + H+ => DUMP + Ammonium | cytosol | 3.5.4.12 | k141_1281_1 or k141_979_28 | -
DHPD: Dihydropyrimidinase | 5,6-dihydrouracil + H2O => N-Carbamoyl-beta-alanine + H+ | cytosol | 3.5.2.2 | k141_1216_159 | -
PYNP1: Pyrimidine-nucleoside phosphorylase (cytosine) | Cytosine + Alpha-D-Ribose 1-phosphate <=> Cytidine + Phosphate | cytosol | 2.4.2.2 | k141_1216_58 | -
ITCY: ITP:cytidine 5'-phosphotransferase | Cytidine + ITP => CMP + H+ + IDP | cytosol | 2.7.1.48 | k141_1140_73 | -
PYK5: Pyruvate kinase(5) | H+ + IDP + Phosphoenolpyruvate => ITP + Pyruvate | cytosol | 2.7.1.40 | k141_1085_130 | -
URIK3: Uridine kinase (ITP:Uridine) | ITP + Uridine => H+ + IDP + UMP | cytosol | 2.7.1.48 | k141_1140_73 | -
RNTR3_2 | CTP + Reduced FMN => DCTP + FMN C17H19N4O9P + H2O | cytosol | - | k141_1064_47 | -
RNTR4_2 | Reduced FMN + UTP => DUTP + FMN C17H19N4O9P + H2O | cytosol | - | k141_1064_47 | -

Genes: k141_1281_1, k141_979_28, k141_1216_159, k141_1140_73, k141_1085_130, k141_1216_58, k141_1064_47